# Degradation of aromatic compounds - Deinococcus sp. D7000
KEGG pathway deid01220
Organism: Deinococcus sp. D7000 (Prokaryotes > Bacteria > Deinococcota > Deinococcus)
Derived from the reference map by orthology, which does not show that the pathway is active here.
Only part of this genome's gene assignments is listed here.
Class: Pathway map

Homoprotocatechuate degradation, homoprotocatechuate => 2-oxohept-3-enedioate (module M00533, partly present)
1) 3,4-Dihydroxyphenylacetate => 2-Hydroxy-5-carboxymethylmuconate semialdehyde. Reaction R03303.
2) 2-Hydroxy-5-carboxymethylmuconate semialdehyde => 5-Carboxymethyl-2-hydroxymuconate. 2-Hydroxy-5-carboxymethylmuconate semialdehyde + NAD+ + H2O <=> 5-Carboxymethyl-2-hydroxymuconate + NADH + H+ (R04418, EC 1.2.1.60). Catalysed by 5-carboxymethyl-2-hydroxymuconic-semialdehyde dehydrogenase: hpaE (HLB42_19555).
3) 5-Carboxymethyl-2-hydroxymuconate => 5-Carboxy-2-oxohept-3-enedioate. Reaction R04379.
4) 5-Carboxy-2-oxohept-3-enedioate => 2-Hydroxyhepta-2,4-dienedioate. 5-Carboxy-2-oxohept-3-enedioate <=> 2-Hydroxyhepta-2,4-dienedioate + CO2 (R04380, EC 4.1.1.68). Catalysed by 5-oxopent-3-ene-1,2,5-tricarboxylate decarboxylase / 2-hydroxyhepta-2,4-diene-1,7-dioate isomerase: HLB42_19550.
5) 2-Hydroxyhepta-2,4-dienedioate => 2-Oxohept-3-enedioate. 2-Oxohept-3-enedioate <=> 2-Hydroxyhepta-2,4-dienedioate (R04134, EC 5.3.3.-). Catalysed by 5-oxopent-3-ene-1,2,5-tricarboxylate decarboxylase / 2-hydroxyhepta-2,4-diene-1,7-dioate isomerase: HLB42_19550.

Further reactions
* Catechol => 2-Hydroxymuconate semialdehyde. Catechol + Oxygen <=> 2-Hydroxymuconate semialdehyde (R00816, EC 1.13.11.2). Catalysed by catechol 2,3-dioxygenase: HLB42_17095.
* 2-Hydroxymuconate <=> gamma-Oxalocrotonate (R03966, EC 5.3.2.6). Catalysed by 4-oxalocrotonate tautomerase: HLB42_15085.
* 4-Methylcatechol => 2-Hydroxy-5-methyl-cis,cis-muconic semialdehyde. 4-Methylcatechol + Oxygen <=> 2-Hydroxy-5-methyl-cis,cis-muconic semialdehyde (R05295, EC 1.13.11.2). Catalysed by catechol 2,3-dioxygenase: HLB42_17095.
* 2-Hydroxy-5-methyl-cis,cis-muconate <=> 2-Oxo-5-methyl-cis-muconate (R05389, EC 5.3.2.6). Catalysed by 4-oxalocrotonate tautomerase: HLB42_15085.
* 2-Carboxy-2,5-dihydro-5-oxofuran-2-acetate => 2-Oxo-2,3-dihydrofuran-5-acetate. 2-Carboxy-2,5-dihydro-5-oxofuran-2-acetate <=> 2-Oxo-2,3-dihydrofuran-5-acetate + CO2 (R03470, EC 4.1.1.44). Catalysed by 4-carboxymuconolactone decarboxylase: HLB42_04450.
* 2,3-Dihydroxytoluene => 2-Hydroxy-6-keto-2,4-heptadienoate. 2,3-Dihydroxytoluene + Oxygen <=> 2-Hydroxy-6-keto-2,4-heptadienoate (R04089, EC 1.13.11.2). Catalysed by catechol 2,3-dioxygenase: HLB42_17095.
* Phenol => 4-Hydroxybenzoate. 4-Hydroxybenzoate <=> Phenol + CO2 (R01238, EC 4.1.1.61). Catalysed by flavin prenyltransferase: HLB42_06870.
* epsilon-Caprolactone => 6-Hydroxyhexanoic acid. epsilon-Caprolactone + H2O <=> 6-Hydroxyhexanoic acid (R03751, EC 3.1.1.17). Catalysed by gluconolactonase: HLB42_18770.
* 4-Hydroxyphenylacetate => 3,4-Dihydroxyphenylacetate. 4-Hydroxyphenylacetate + Oxygen + NADH + H+ <=> 3,4-Dihydroxyphenylacetate + NAD+ + H2O (R02698, EC 1.14.14.9). Catalysed by 4-hydroxyphenylacetate 3-monooxygenase: hpaB (HLB42_19560).
* 3-Vinylcatechol => 2-Hydroxy-6-oxoocta-2,4,7-trienoate. 3-Vinylcatechol + Oxygen <=> 2-Hydroxy-6-oxoocta-2,4,7-trienoate (R05404, EC 1.13.11.2). Catalysed by catechol 2,3-dioxygenase: HLB42_17095.
* 2-Chloromaleylacetate => 2-Maleylacetate. 2-Chloromaleylacetate + NADH <=> 2-Maleylacetate + NAD+ + Cl- (R05355, EC 1.3.1.32). Catalysed by maleylacetate reductase: HLB42_17155.
* 1-Hydroxymethylnaphthalene => 1-Naphthaldehyde. 1-Hydroxymethylnaphthalene + NAD+ <=> 1-Naphthaldehyde + NADH + H+ (R06917, EC 1.1.1.1). Catalysed by alcohol dehydrogenase, propanol-preferring: HLB42_20025.
* (2-Naphthyl)methanol => 2-Naphthaldehyde. (2-Naphthyl)methanol + NAD+ <=> 2-Naphthaldehyde + NADH + H+ (R06927, EC 1.1.1.1). Catalysed by alcohol dehydrogenase, propanol-preferring: HLB42_20025.
* 2-Bromomaleylacetate => 2-Maleylacetate. 2-Bromomaleylacetate + NADH + H+ <=> 2-Maleylacetate + NAD+ + Bromide (R07781, EC 1.3.1.32). Catalysed by maleylacetate reductase: HLB42_17155.
